Pathway: RNA degradation - Escherichia coli SMS-3-5 (environmental)
KEGG pathway ecm03018
Organism: Escherichia coli SMS-3-5 (environmental) (Prokaryotes > Bacteria > Enterobacteria > Escherichia)
Projected from a reference pathway through KEGG orthologs, so not all of it need apply to this organism.
Class: Genetic Information Processing > Folding, sorting and degradation

## Genes
* nudH (EcSMS35_2977): (Di)nucleoside polyphosphate hydrolase [K08311; EC 3.6.1.-]
* rne (EcSMS35_2042): ribonuclease E [K08300; EC 3.1.26.12]
* rhlB (EcSMS35_4144): ATP-dependent RNA helicase RhlB [K03732; EC 5.6.2.7]
* eno (EcSMS35_2917): phosphopyruvate hydratase [K01689; EC 4.2.1.11]
* pnp (EcSMS35_3460): polyribonucleotide nucleotidyltransferase [K00962; EC 2.7.7.8]
* EcSMS35_0820: putative ATP-dependent RNA helicase RhlE [K11927; EC 5.6.2.7]
* rnr (EcSMS35_4650): ribonuclease R [K12573; EC 3.1.13.1]
* deaD (EcSMS35_3458): cold-shock DEAD box protein A [K05592; EC 5.6.2.7]
* recQ (EcSMS35_4189): ATP-dependent DNA helicase RecQ [K03654; EC 5.6.2.4]
* EcSMS35_3718: ATP-dependent DNA helicase, RecQ family [K03654; EC 5.6.2.4]
* rho (EcSMS35_4146): transcription termination factor Rho [K03628]
* pfkA (EcSMS35_4356): 6-phosphofructokinase [K00850; EC 2.7.1.11]
* dnaK (EcSMS35_0012): chaperone protein DnaK [K04043]
* groL (EcSMS35_4612): chaperonin GroL [K04077; EC 5.6.1.7]
* hfq (EcSMS35_4643): RNA chaperone Hfq [K03666]
* ppk (EcSMS35_2649): polyphosphate kinase [K00937; EC 2.7.4.1]
* pcnB (EcSMS35_0154): poly(A) polymerase [K00970; EC 2.7.7.19]
